One subsystem of Path2Models BMID000000142841, a genome-scale metabolic model of Mycobacterium canettii CIPT 140070010: 2 reactions and 2 genes.
The model assigns no subsystems; reactions are grouped by the KEGG pathway of their KEGG reaction, so a group may be only a fragment of its pathway. Arrows are two-way because the pipeline did not curate directions.

1. 3alpha,7alpha-dihydroxy-5beta-cholestanoyl-CoA 25-epimerase, EC 5.1.99.4
   (25R)-3alpha,7alpha-dihydroxy-5beta-cholestan-26-oyl-CoA(4-) <-> (25S)-3α,7α-dihydroxy-5β-cholestanoyl-CoA  (intracellular)
   Genes: BN42_20635 or BN42_21002
   KEGG R08739

2. 3alpha,7alpha,12alpha-trihydroxy-5beta-cholestan-26-oyl-CoA 25-epimerase, EC 5.1.99.4
   (25R)-3alpha,7alpha,12alpha-trihydroxy-5beta-cholestan-26-oyl-CoA(4-) <-> (25S)-3α,7α,12α-trihydroxy-5β-cholestanoyl-CoA  (intracellular)
   Genes: BN42_20635 or BN42_21002
   KEGG R08734

Subsystem: Primary bile acid biosynthesis